One subsystem of Model Exported from COBRA Toolbox (zimmmermann-kogadeeva-group/GEMsembler), a genome-scale metabolic model of Lactiplantibacillus plantarum WCFS1: 93 reactions and 93 genes.

- D Glucose [extracellular space] + Phosphoenolpyruvate [cytosol] => D Glucose 6 phosphate [cytosol] + Pyruvate [cytosol]. D glucose transport via PEPPyr PTS, encoded by (COBRAProtein5 and COBRAProtein8 and COBRAProtein7 and COBRAProtein4) or (COBRAProtein5 and COBRAProtein6 and COBRAProtein4).
- H [extracellular space] + Pyruvate [extracellular space] <=> H [cytosol] + Pyruvate [cytosol]. pyruvate reversible transport via proton symport, no gene assigned.
- Deoxyribose [extracellular space] + H [extracellular space] => Deoxyribose [cytosol] + H [cytosol]. deoxyribose transport in via proton symporter, encoded by COBRAProtein13.
- Glycine betaine [extracellular space] + H [extracellular space] <=> Glycine betaine [cytosol] + H [cytosol]. betaine glycine betaine transport inout via proton symport, encoded by COBRAProtein19.
- N Acetyl D galactosamine [extracellular space] + Phosphoenolpyruvate [cytosol] => N acetylgalactosamine 6 phosphate [cytosol] + Pyruvate [cytosol]. N acetylgalactosamine PTS, encoded by COBRAProtein5 and COBRAProtein25 and COBRAProtein26 and COBRAProtein27 and COBRAProtein28 and COBRAProtein4.
- D Mannitol [extracellular space] + Phosphoenolpyruvate [cytosol] => D Mannitol 1 phosphate [cytosol] + Pyruvate [cytosol]. mannitol transport via PEPPyr PTS, encoded by (COBRAProtein5 and COBRAProtein4) or (COBRAProtein5 and COBRAProtein32 and COBRAProtein31 and COBRAProtein4).
- L Cysteine [extracellular space] + H [extracellular space] => L Cysteine [cytosol] + H [cytosol]. L cysteine transport in via proton symport, no gene assigned.
- Diacetyl [cytosol] <=> Diacetyl [extracellular space]. diacetyl diffusion, no gene assigned.
- Phenol [cytosol] <=> Phenol [extracellular space]. Phenol transport, no gene assigned.
- Guanine [extracellular space] + H [extracellular space] => Guanine [cytosol] + H [cytosol]. guanine transport in via proton symport, encoded by COBRAProtein311 or COBRAProtein179.
- H [extracellular space] + Nitrite [cytosol] => H [cytosol] + Nitrite [extracellular space]. nitrite transport out via proton antiport, encoded by COBRAProtein59.
- H [extracellular space] + Phosphate [extracellular space] <=> H [cytosol] + Phosphate [cytosol]. phosphate transport inout via proton symporter, no gene assigned.
- H [extracellular space] + Pyridoxine [extracellular space] => H [cytosol] + Pyridoxine [cytosol]. pyridoxin transport via proton symport, no gene assigned.
- Dihydroxyacetone [extracellular space] <=> Dihydroxyacetone [cytosol]. Dihydroxyacetone transport via facilitated diffusion, encoded by COBRAProtein121.
- H [extracellular space] + Orotate [extracellular space] <=> H [cytosol] + Orotate [cytosol]. Orotic acid transport inout via proton symporter, no gene assigned.
- Glycerol [cytosol] <=> Glycerol [extracellular space]. glycerol transport inout via diffusion reversible, encoded by COBRAProtein154 or COBRAProtein157 or COBRAProtein156 or COBRAProtein155.
- O2 [extracellular space] <=> O2 [cytosol]. O2 transport in via diffusion, no gene assigned.
- H [extracellular space] + L Proline [extracellular space] <=> H [cytosol] + L Proline [cytosol]. L proline transport inout via proton symport, no gene assigned.
- 3 methylbutanoic acid [cytosol] + H [cytosol] <=> 3 methylbutanoic acid [extracellular space] + H [extracellular space]. 3 methylbutanoic acid transport H symport, no gene assigned.
- D Mannose [extracellular space] + Phosphoenolpyruvate [cytosol] => D Mannose 6 phosphate [cytosol] + Pyruvate [cytosol]. D mannose transport via PEPPyr PTS, encoded by COBRAProtein5 and ((COBRAProtein184 and COBRAProtein185 and COBRAProtein186) or (COBRAProtein187 and COBRAProtein188 and COBRAProtein185 and COBRAProtein186)) and COBRAProtein4.
- Glycine [extracellular space] + H [extracellular space] <=> Glycine [cytosol] + H [cytosol]. glycine transport inout via proton symport, no gene assigned.
- L Aspartate [extracellular space] + H [extracellular space] <=> L Aspartate [cytosol] + H [cytosol]. L aspartate transport in via proton symport, no gene assigned.
- ATP [cytosol] + L Glutamine [extracellular space] + H2O [cytosol] => ADP [cytosol] + L Glutamine [cytosol] + H [cytosol] + Phosphate [cytosol]. L glutamine transport via ABC system (EC 3.6.3.21), encoded by (COBRAProtein217 and COBRAProtein218 and COBRAProtein219) or (COBRAProtein209 and COBRAProtein210) or (COBRAProtein214 and COBRAProtein211 and COBRAProtein213 and COBRAProtein212) or (COBRAProtein215 and COBRAProtein216).
- Formate [extracellular space] + H [extracellular space] <=> Formate [cytosol] + H [cytosol]. formate transport in via proton symport, no gene assigned.
- L Arabinose [extracellular space] <=> L Arabinose [cytosol]. L arabinoase extracellular transport, encoded by COBRAProtein220.
- H [extracellular space] + L Tyrosine [extracellular space] <=> H [cytosol] + L Tyrosine [cytosol]. L tyrosine transport inout via proton symport, no gene assigned.
- 4 Aminobutanoate [extracellular space] + H [extracellular space] <=> 4 Aminobutanoate [cytosol] + H [cytosol]. 4 aminobutyrate transport inout via proton symport, no gene assigned.
- ATP [cytosol] + H2O [cytosol] + Nitrate [extracellular space] => ADP [cytosol] + H [cytosol] + Nitrate [cytosol] + Phosphate [cytosol]. nitrate transport via ABC system, encoded by COBRAProtein238 and COBRAProtein237.
- D Gluconate [extracellular space] + H [extracellular space] <=> D Gluconate [cytosol] + H [cytosol]. D gluconate transport via proton symport reversible, encoded by COBRAProtein241.
- 2 methyl butanoic acid [cytosol] + H [cytosol] <=> 2 methyl butanoic acid [extracellular space] + H [extracellular space]. 2 methylbutanoic acid transport H symport, no gene assigned.
- CO2 [extracellular space] <=> CO2 [cytosol]. CO2 transport out via diffusion, no gene assigned.
- H [extracellular space] + L Isoleucine [extracellular space] <=> H [cytosol] + L Isoleucine [cytosol]. L isoeucine transport inout via proton symport, encoded by COBRAProtein273 or COBRAProtein271 or COBRAProtein272 or COBRAProtein270.
- L Alanine [extracellular space] + H [extracellular space] <=> L Alanine [cytosol] + H [cytosol]. L alanine transport inout via proton symport, no gene assigned.
- Methional [cytosol] <=> Methional [extracellular space]. Methional transport, no gene assigned.
- H2O [extracellular space] <=> H2O [cytosol]. H2O transport via diffusion, no gene assigned.
- H [extracellular space] + L Valine [extracellular space] <=> H [cytosol] + L Valine [cytosol]. L valine transport inout via proton symport, encoded by COBRAProtein273 or COBRAProtein271 or COBRAProtein272 or COBRAProtein270.
- Cytosine [extracellular space] + H [extracellular space] <=> Cytosine [cytosol] + H [cytosol]. cytosine transport inout via proton symporter, encoded by COBRAProtein179.
- H [extracellular space] + Thymidine [extracellular space] => H [cytosol] + Thymidine [cytosol]. thymidine transport in via proton symport, encoded by COBRAProtein322.
- R 3 4 Hydroxyphenyl lactate [cytosol] + H [cytosol] <=> R 3 4 Hydroxyphenyl lactate [extracellular space] + H [extracellular space]. hydroxyphenyl lactate transport H symport, no gene assigned.
- 3 methylbutanol [cytosol] <=> 3 methylbutanol [extracellular space]. 3 methylbutanol transport, no gene assigned.
- 2 Aminoethyl phosphonate [extracellular space] + ATP [cytosol] + H2O [cytosol] => 2 Aminoethyl phosphonate [cytosol] + ADP [cytosol] + H [cytosol] + Phosphate [cytosol]. 2 Aminoethyl phosphonate AEP transport via ABC system, encoded by (COBRAProtein331 and COBRAProtein333 and COBRAProtein334) or (COBRAProtein332 and COBRAProtein333 and COBRAProtein334).
- ATP [cytosol] + H2O [cytosol] + Maltose [extracellular space] => ADP [cytosol] + H [cytosol] + Maltose [cytosol] + Phosphate [cytosol]. maltose transport via ABC system (EC 3.6.3.19), encoded by (COBRAProtein336 and COBRAProtein337 and COBRAProtein338 and COBRAProtein339) or COBRAProtein340.
- D Fructose [extracellular space] + Phosphoenolpyruvate [cytosol] => D Fructose 1 phosphate [cytosol] + Pyruvate [cytosol]. D fructose transport via PEPPyr PTS, encoded by COBRAProtein5 and COBRAProtein664 and COBRAProtein4.
- H [extracellular space] + L Methionine [extracellular space] <=> H [cytosol] + L Methionine [cytosol]. L methionine transport inout via proton symport, no gene assigned.
- 4 Aminobenzoate [cytosol] <=> 4 Aminobenzoate [extracellular space]. para aminobenzoic acid transport, no gene assigned.
- L 2 hydroxyisocaproate [cytosol] + H [cytosol] <=> L 2 hydroxyisocaproate [extracellular space] + H [extracellular space]. L 2 hydroxyisocaproate transport H symport, no gene assigned.
- H [extracellular space] + Lactose [extracellular space] <=> H [cytosol] + Lactose [cytosol]. lactose transport inout via proton symport, encoded by COBRAProtein398 or COBRAProtein397.
- H [extracellular space] + Riboflavin [extracellular space] => H [cytosol] + Riboflavin [cytosol]. riboflavin transport in via proton symport, no gene assigned.
- Phosphoenolpyruvate [cytosol] + Trehalose [extracellular space] => Pyruvate [cytosol] + alpha alpha Trehalose 6 phosphate [cytosol]. trehalose transport via PEPPyr PTS (EC 2.7.1.69), encoded by COBRAProtein5 and COBRAProtein407 and COBRAProtein408 and COBRAProtein4.
- H [extracellular space] + L Phenylalanine [extracellular space] <=> H [cytosol] + L Phenylalanine [cytosol]. L phenylalanine transport inout via proton symport, no gene assigned.
- H [extracellular space] + Hypoxanthine [extracellular space] => H [cytosol] + Hypoxanthine [cytosol]. hypoxanthine transport in via proton symport, encoded by COBRAProtein311.
- Citrate [extracellular space] + H [extracellular space] <=> Citrate [cytosol] + H [cytosol]. citrate transport inout via proton symport, encoded by COBRAProtein413.
- Glycolate [extracellular space] + H [extracellular space] <=> Glycolate [cytosol] + H [cytosol]. glycolate transport via proton symport reversible, no gene assigned.
- L Glutamate [extracellular space] + H [extracellular space] => L Glutamate [cytosol] + H [cytosol]. L glutamate transport in via proton symport, encoded by COBRAProtein435.
- Acetaldehyde [extracellular space] <=> Acetaldehyde [cytosol]. acetaldehyde reversible transport, no gene assigned.
- H [extracellular space] + Uracil [extracellular space] => H [cytosol] + Uracil [cytosol]. uracil transport in via proton symport, encoded by COBRAProtein458.
- N Acetyl D glucosamine [extracellular space] + Phosphoenolpyruvate [cytosol] => N Acetyl D glucosamine 6 phosphate [cytosol] + Pyruvate [cytosol]. N Acetyl D glucosamine transport via PEPPyr PTS, encoded by (COBRAProtein5 and COBRAProtein459 and COBRAProtein4) or (COBRAProtein5 and COBRAProtein6 and COBRAProtein4).
- 2 methylpropanal [cytosol] <=> 2 methylpropanal [extracellular space]. 2 methylpropanal transport, no gene assigned.
- H [extracellular space] + L Threonine [extracellular space] => H [cytosol] + L Threonine [cytosol]. L threonine transport in via proton symport, no gene assigned.
- H [extracellular space] + Succinate [extracellular space] <=> H [cytosol] + Succinate [cytosol]. succinate transporter inout via proton symport, no gene assigned.
- ATP [cytosol] + H2O [cytosol] + Phosphate [extracellular space] => ADP [cytosol] + H [cytosol] + 2 Phosphate [cytosol]. phosphate transport via ABC system (EC 3.6.3.27), encoded by COBRAProtein481 and COBRAProtein483 and COBRAProtein482 and COBRAProtein486 and COBRAProtein487 and COBRAProtein485 and COBRAProtein484.
- Ethanol [extracellular space] <=> Ethanol [cytosol]. ethanol transport inout via diffusion, no gene assigned.
- Benzaldehyde [cytosol] <=> Benzaldehyde [extracellular space]. benzaldehyde transport, no gene assigned.
- 2 methylpropanol [cytosol] <=> 2 methylpropanol [extracellular space]. 2 methylpropanol transport, no gene assigned.
- Sodium [extracellular space] + Sulfate [extracellular space] <=> Sodium [cytosol] + Sulfate [cytosol]. sulfate transport inout via sodium symport, encoded by COBRAProtein282.
- H [extracellular space] + D Ribose [extracellular space] => H [cytosol] + D Ribose [cytosol]. ribose transport in via proton symporter, encoded by COBRAProtein509.
- Biotin [extracellular space] + H [extracellular space] => Biotin [cytosol] + H [cytosol]. Biotin uptake, no gene assigned.
- R Acetoin [extracellular space] <=> R Acetoin [cytosol]. R acetoin diffusion, no gene assigned.
- R R 2 3 Butanediol [cytosol] <=> R R 2 3 Butanediol [extracellular space]. R R butanediol transport inout via diffusion reversible, no gene assigned.
- Phenylacetaldehyde [cytosol] <=> Phenylacetaldehyde [extracellular space]. phenylacetaldehyde transport, no gene assigned.
- L Arginine [extracellular space] + H [extracellular space] <=> L Arginine [cytosol] + H [cytosol]. L arginine transport in via proton symport, no gene assigned.
- Adenine [extracellular space] + H [extracellular space] <=> Adenine [cytosol] + H [cytosol]. adenine transport via proton symport reversible, encoded by COBRAProtein179.
- H [extracellular space] + L Malate [extracellular space] <=> H [cytosol] + L Malate [cytosol]. malate symporter, encoded by COBRAProtein575 or COBRAProtein413 or COBRAProtein576.
- L Asparagine [extracellular space] + H [extracellular space] => L Asparagine [cytosol] + H [cytosol]. L asparagine transport in via proton symport, no gene assigned.
- H [extracellular space] + Inosine [extracellular space] <=> H [cytosol] + Inosine [cytosol]. inosine transport in via proton symport reversible, no gene assigned.
- H [extracellular space] + L Leucine [extracellular space] <=> H [cytosol] + L Leucine [cytosol]. L leucine transport inout via proton symport, encoded by COBRAProtein273 or COBRAProtein271 or COBRAProtein272 or COBRAProtein270.
- H [extracellular space] + Xanthine [extracellular space] => H [cytosol] + Xanthine [cytosol]. xanthine transport in via proton symport, encoded by COBRAProtein695.
- H [extracellular space] + Pyridoxamine [extracellular space] <=> H [cytosol] + Pyridoxamine [cytosol]. pyridoxamine transport, no gene assigned.
- H [extracellular space] + L Histidine [extracellular space] => H [cytosol] + L Histidine [cytosol]. L histidine transport in via proton symport, no gene assigned.
- ATP [cytosol] + H2O [cytosol] + Mn2 [extracellular space] => ADP [cytosol] + H [cytosol] + Mn2 [cytosol] + Phosphate [cytosol]. manganese transport via ABC system (EC 3.6.3.35), encoded by COBRAProtein605 or COBRAProtein602 or COBRAProtein603 or COBRAProtein604.
- 2 methylpropanoic acid [cytosol] + H [cytosol] <=> 2 methylpropanoic acid [extracellular space] + H [extracellular space]. 2 methylpropanoic acid transport H symport, no gene assigned.
- 2 methylbutanol [cytosol] <=> 2 methylbutanol [extracellular space]. 2 methylbutanol transport, no gene assigned.
- Phosphoenolpyruvate [cytosol] + Sucrose [extracellular space] => Pyruvate [cytosol] + Sucrose 6 phosphate [cytosol]. sucrose transport via PEPPyr PTS, encoded by (COBRAProtein5 and COBRAProtein8 and COBRAProtein7 and COBRAProtein4) or (COBRAProtein5 and (COBRAProtein33 or COBRAProtein34) and COBRAProtein4).
- ATP [cytosol] + Glycine betaine [extracellular space] + H2O [cytosol] => ADP [cytosol] + Glycine betaine [cytosol] + H [cytosol] + Phosphate [cytosol]. glycine betaine transport via ABC system, encoded by (COBRAProtein639 and COBRAProtein638 and COBRAProtein640 and COBRAProtein637) or (COBRAProtein635 and COBRAProtein636).
- Acetate [extracellular space] + H [extracellular space] <=> Acetate [cytosol] + H [cytosol]. acetate transport inout via proton symport, no gene assigned.
- ATP [cytosol] + Choline [extracellular space] + H2O [cytosol] => ADP [cytosol] + Choline [cytosol] + H [cytosol] + Phosphate [cytosol]. choline transport via ABC system, encoded by (COBRAProtein639 and COBRAProtein638 and COBRAProtein640 and COBRAProtein637) or (COBRAProtein635 and COBRAProtein636).
- Nicotinate [extracellular space] => Nicotinate [cytosol]. Nicotinic acid uptake, no gene assigned.
- Phenylethyl alcohol [cytosol] <=> Phenylethyl alcohol [extracellular space]. phenylethylalcohol transport, no gene assigned.
- cellobiose [extracellular space] + Phosphoenolpyruvate [cytosol] => 6 Phospho beta D glucosyl 1 4 D glucose [cytosol] + Pyruvate [cytosol]. cellobiose transport via PEPPyr PTS, encoded by (COBRAProtein5 and COBRAProtein4) or (COBRAProtein5 and ((COBRAProtein660 and COBRAProtein659) or (COBRAProtein662 and COBRAProtein661 and COBRAProtein663)) and COBRAProtein4).
- H [extracellular space] + R Pantothenate [extracellular space] <=> H [cytosol] + R Pantothenate [cytosol]. Pantothenate reversible transport via proton symport, no gene assigned.
- H [extracellular space] + L Tryptophan [extracellular space] <=> H [cytosol] + L Tryptophan [cytosol]. L tryptophan transport inout via proton symport, no gene assigned.
- 2 Methylbutanal [cytosol] <=> 2 Methylbutanal [extracellular space]. 2 methylbutanal transport, no gene assigned.
- 3 methylbutanal [cytosol] <=> 3 methylbutanal [extracellular space]. 3 methylbutanal transport, no gene assigned.

Genes: COBRAProtein5, COBRAProtein8, COBRAProtein7, COBRAProtein4, COBRAProtein6, COBRAProtein13, COBRAProtein19, COBRAProtein25, COBRAProtein26, COBRAProtein27, COBRAProtein28, COBRAProtein32, COBRAProtein31, COBRAProtein311, COBRAProtein179, COBRAProtein59, COBRAProtein121, COBRAProtein154, COBRAProtein157, COBRAProtein156, COBRAProtein155, COBRAProtein184, COBRAProtein185, COBRAProtein186, COBRAProtein187, COBRAProtein188, COBRAProtein217, COBRAProtein218, COBRAProtein219, COBRAProtein209, COBRAProtein210, COBRAProtein214, COBRAProtein211, COBRAProtein213, COBRAProtein212, COBRAProtein215, COBRAProtein216, COBRAProtein220, COBRAProtein238, COBRAProtein237, COBRAProtein241, COBRAProtein273, COBRAProtein271, COBRAProtein272, COBRAProtein270, COBRAProtein322, COBRAProtein331, COBRAProtein333, COBRAProtein334, COBRAProtein332, COBRAProtein336, COBRAProtein337, COBRAProtein338, COBRAProtein339, COBRAProtein340, COBRAProtein664, COBRAProtein398, COBRAProtein397, COBRAProtein407, COBRAProtein408, COBRAProtein413, COBRAProtein435, COBRAProtein458, COBRAProtein459, COBRAProtein481, COBRAProtein483, COBRAProtein482, COBRAProtein486, COBRAProtein487, COBRAProtein485, COBRAProtein484, COBRAProtein282, COBRAProtein509, COBRAProtein575, COBRAProtein576, COBRAProtein695, COBRAProtein605, COBRAProtein602, COBRAProtein603, COBRAProtein604, COBRAProtein33, COBRAProtein34, COBRAProtein639, COBRAProtein638, COBRAProtein640, COBRAProtein637, COBRAProtein635, COBRAProtein636, COBRAProtein660, COBRAProtein659, COBRAProtein662, COBRAProtein661, COBRAProtein663

Subsystem: Transport